One subsystem of Lactobacillus brevis strain TMW 1.2108 (Tjmoutinho/Lactobacillus), a genome-scale metabolic model of Levilactobacillus brevis: 8 reactions and 5 genes.
The model file names no subsystems; reactions are grouped by the subsystem or pathway that their identifiers have in BiGG, VMH, KEGG or MetaCyc, so a group may be only a fragment of its pathway.

- H2O + Taurochenodeoxycholate ⇌ Taurine + Chenodiol in the cytosol. chenodeoxycholoyltaurine amidohydrolase (EC 3.5.1.24, 3.5.1.74), encoded by 1580__SBML_DOTwSBML_DOT__peg_._1455 or 1580__SBML_DOTwSBML_DOT__peg_._438 or 1580__SBML_DOTwSBML_DOT__peg_._918.
- H2O + Taurocholate ⇌ Taurine + Cholate in the cytosol. Taurocholate amidohydrolase (EC 3.5.1.24), encoded by 1580__SBML_DOTwSBML_DOT__peg_._1455 or 1580__SBML_DOTwSBML_DOT__peg_._438 or 1580__SBML_DOTwSBML_DOT__peg_._918.
- H2O + Glycocholate ⇌ Glycine + Cholate in the cytosol. Glycocholate amidohydrolase (EC 3.5.1.24), encoded by 1580__SBML_DOTwSBML_DOT__peg_._1455 or 1580__SBML_DOTwSBML_DOT__peg_._438 or 1580__SBML_DOTwSBML_DOT__peg_._918.
- H2O + Glycochenodeoxycholate ⇌ Glycine + Chenodiol in the cytosol. Glycochenodeoxycholate amidohydrolase (EC 3.5.1.24), encoded by 1580__SBML_DOTwSBML_DOT__peg_._1455 or 1580__SBML_DOTwSBML_DOT__peg_._438 or 1580__SBML_DOTwSBML_DOT__peg_._918.
- Propionyl-CoA + Choloyl-CoA ⇌ CoA + 3alpha,7alpha,12alpha-Trihydroxy-5beta-24-oxocholestanoyl-CoA in the cytosol. 3alpha,7alpha,12alpha-trihydroxy-5beta-cholanoyl-CoA:propanoyl-CoA C-acyltransferase (EC 2.3.1.176), encoded by 1580__SBML_DOTwSBML_DOT__peg_._2524.
- NAD + 3alpha,7alpha,12alpha,24-Tetrahydroxy-5beta-cholestanoyl-CoA ⇌ NADH + H+ + 3alpha,7alpha,12alpha-Trihydroxy-5beta-24-oxocholestanoyl-CoA in the cytosol. 3alpha,7alpha,12alpha,24-tetrahydroxy-5beta-cholestanoyl-CoA:NAD+ oxidoreductase (EC 1.1.1.35), encoded by 1580__SBML_DOTwSBML_DOT__peg_._696.
- NAD + 3alpha,7alpha,24-Trihydroxy-5beta-cholestanoyl-CoA ⇌ NADH + H+ + 3alpha,7alpha-Dihydroxy-5beta-24-oxocholestanoyl-CoA in the cytosol. 3alpha,7alpha,24-trihydroxy-5beta-cholestanoyl-CoA:NAD+ oxidoreductase (EC 1.1.1.35), encoded by 1580__SBML_DOTwSBML_DOT__peg_._696.
- Propionyl-CoA + Chenodeoxycholoyl-CoA ⇌ CoA + 3alpha,7alpha-Dihydroxy-5beta-24-oxocholestanoyl-CoA in the cytosol. Propanoyl-CoA:acetyl-CoA C-acyltransferase (EC 2.3.1.176), encoded by 1580__SBML_DOTwSBML_DOT__peg_._2524.

Subsystem: Primary bile acid biosynthesis